# Phosphatidylethanolamine Biosynthesis PE(20:0/18:3(9Z,12Z,15Z)) (PW168572)

Organism: Rattus norvegicus
Category: Metabolic
Propagated by homology from PW016285

## Summary
Phosphatidylethanolamines (PE) are a class of phospholipids that incorporate a phosphoric acid headgroup into a diacylglycerol backbone. They are the second most abundant phospholipid in eukaryotic cell membranes, and contrary to phosphatidylcholine, it is concentrated with phosphatidylserine in the cell membrane's inner leaflet. In Homo sapiens, there exist two phosphatidylethanolamine biosynthesis pathways. In the visualization, all enzymes that are dark green in colour are membrane-localized. The first pathway synthesizes phosphatidylethanolamine from ethanolamine via the Kennedy pathway. First, the cytosol-localized enzyme choline/ethanolamine kinase catalyzes the conversion of choline into phosphocholine. Second, choline-phosphate cytidylyltransferase, localized to the endoplasmic reticulum membrane, catalyzes the conversion of phosphocholine to CDP-choline. Last, choline/ethanolaminephosphotransferase catalyzes phosphatidylcholine biosynthesis from CDP-choline. It requires either magnesium or manganese ions as cofactors. Phosphatidylethanolamine is also synthesized from phosphatidylserine at the mitochondrial inner membrane by phosphatidylserine decarboxylase. Phosphatidylserine, itself, is synthesized using a base-exchange reaction with phosphatidylcholine. This reaction is catalyzed by phosphatidylserine synthase which is located in the endoplasmic reticulum membrane.

## Proteins
Choline/ethanolamine kinase; Choline-phosphate cytidylyltransferase B; PhosphatidylSerine SYnthase; Choline/EthanolaminePhosphoTransferase

## Genes in the diagram
Etnk2, Pcyt1b, Ptdss1, Pisd, Selenoi

## Metabolites
Adenosine diphosphate; Adenosine triphosphate; Carbon dioxide; CDP-ethanolamine; Choline; Cytidine monophosphate; Cytidine triphosphate; DG(20:0/18:3(9Z,12Z,15Z)/0:0); Ethanolamine; Hydrogen Ion; L-Serine; O-Phosphoethanolamine; PC(20:0/18:3(9Z,12Z,15Z)); PE(20:0/18:3(9Z,12Z,15Z)); Phosphatidylcholine; PS(20:0/18:3(9Z,12Z,15Z)); Pyrophosphate

## Reactions among these elements
1. Ethanolamine + Adenosine triphosphate => O-Phosphoethanolamine + Adenosine diphosphate + Hydrogen Ion; catalyst: Choline/ethanolamine kinase (Chka)
2. CDP-ethanolamine + DG(20:0/18:3(9Z,12Z,15Z)/0:0) => Cytidine monophosphate + PE(20:0/18:3(9Z,12Z,15Z)); catalyst: Choline/ethanolaminephosphotransferase
3. PC(20:0/18:3(9Z,12Z,15Z)) + L-Serine => Choline + PS(20:0/18:3(9Z,12Z,15Z)); catalyst: Phosphatidylserine synthase
4. PS(20:0/18:3(9Z,12Z,15Z)) => PE(20:0/18:3(9Z,12Z,15Z)) + Carbon dioxide; catalyst: Phosphatidylserine decarboxylase